Histidine metabolism in Corynebacterium pseudotuberculosis 3/99-5
Subsystem of Path2Models BMID000000140262, a genome-scale metabolic model of Corynebacterium pseudotuberculosis 3/99-5. It holds 10 reactions and 22 genes.
The model assigns no subsystems; reactions are grouped by the KEGG pathway of their KEGG reaction, so a group may be only a fragment of its pathway. Arrows are two-way because the pipeline did not curate directions.

reaction | equation | compartment | EC | gene rule | PMID
MNXR55088_i: 1-(5-phospho-D-ribosyl)-ATP:diphosphate phospho-alpha-D-ribosyl-transferase | ATP + 5-phosphoribosyl diphosphate <=> diphosphate(3-) + 1-(5-phospho-D-ribosyl)-ATP | intracellular | 2.4.2.17 | Cp3995_1069 or MetaCyc_GJTM_1101_MONOMER | -
MNXR4426_i: Phosphoribosyl-ATP pyrophosphohydrolase | H(+) + diphosphate(3-) + 1-(5-phosphoribosyl)-5'-AMP <=> 1-(5-phospho-D-ribosyl)-ATP + H2O | intracellular | 3.6.1.31 | Cp3995_1070 or MetaCyc_GJTM_1102_MONOMER | -
MNXR31722_i: 5-Amino-2-oxopentanoate:2-oxoglutarate aminotransferase | 3-(imidazol-4-yl)-2-oxopropyl phosphate(2-) + L-glutamate <=> L-histidinol phosphate(1-) + 2-oxoglutarate | intracellular | 2.6.1.9 | Cp3995_0123 or Cp3995_1397 or Cp3995_1533 or MetaCyc_GJTM_1435_MONOMER | -
MNXR2969_i: L-Histidinol-phosphate phosphohydrolase | L-histidinol(1+) + phosphate <=> L-histidinol phosphate(1-) + H2O | intracellular | 3.1.3.15 | Cp3995_0582 or MetaCyc_GJTM_599_MONOMER | -
MNXR3090_i: D-erythro-1-(Imidazol-4-yl)glycerol 3-phosphate hydro-lyase | 3-(imidazol-4-yl)-2-oxopropyl phosphate(2-) + H2O <=> D-erythro-1-(imidazol-4-yl)glycerol 3-phosphate(2-) | intracellular | 4.2.1.19 | Cp3995_1396 or MetaCyc_GJTM_1434_MONOMER | -
MNXR31741_i: R04558 | H(+) + D-erythro-1-(imidazol-4-yl)glycerol 3-phosphate(2-) + 5-amino-1-(5-phospho-D-ribosyl)imidazole-4-carboxamide(2-) + L-glutamate <=> 5-[(5-phospho-1-deoxy-D-ribulos-1-ylimino)methylamino]-1-(5-phospho-D-ribosyl)imidazole-4-carboxamide + L-glutamine zwitterion | intracellular | 2.4.2.-, 4.1.3.- | Cp3995_1390 or Cp3995_1393 or MetaCyc_GJTM_1428_MONOMER or MetaCyc_GJTM_1431_MONOMER | -
MNXR4439_i: N-(5'-Phospho-D-ribosylformimino)-5-amino-1- (5''-phospho-D-ribosyl)-4-imidazolecarboxamide ketol-isomerase | 1-(5-phospho-D-ribosyl)-5-[(5-phospho-D-ribosylamino)methylideneamino]imidazole-4-carboxamide(4-) <=> 5-[(5-phospho-1-deoxy-D-ribulos-1-ylimino)methylamino]-1-(5-phospho-D-ribosyl)imidazole-4-carboxamide | intracellular | 5.3.1.16 | Cp3995_1392 or MetaCyc_GJTM_1430_MONOMER | -
MNXR4424_i: 1-(5-phospho-D-ribosyl)-AMP 1,6-hydrolase | 1-(5-phospho-D-ribosyl)-5-[(5-phospho-D-ribosylamino)methylideneamino]imidazole-4-carboxamide(4-) <=> 1-(5-phosphoribosyl)-5'-AMP + H2O | intracellular | 3.5.4.19 | Cp3995_1389 or MetaCyc_GJTM_1427_MONOMER | -
MNXR59227_i: L-histidinal:NAD+ oxidoreductase | H2O + L-histidinal + NAD(+) <=> 2 H(+) + NADH(2-) + L-histidine zwitterion | intracellular | 1.1.1.23 | Cp3995_1398 or MetaCyc_GJTM_1436_MONOMER | -
MNXR58251_i: L-Histidinol:NAD+ oxidoreductase | H(+) + NADH(2-) + L-histidinal <=> L-histidinol(1+) + NAD(+) | intracellular | 1.1.1.23 | Cp3995_1398 or MetaCyc_GJTM_1436_MONOMER | -

Genes: Cp3995_1069, MetaCyc_GJTM_1101_MONOMER, Cp3995_1398, MetaCyc_GJTM_1436_MONOMER, Cp3995_0582, MetaCyc_GJTM_599_MONOMER, Cp3995_0123, Cp3995_1397, Cp3995_1533, MetaCyc_GJTM_1435_MONOMER, Cp3995_1396, MetaCyc_GJTM_1434_MONOMER, Cp3995_1392, MetaCyc_GJTM_1430_MONOMER, Cp3995_1389, MetaCyc_GJTM_1427_MONOMER, Cp3995_1070, MetaCyc_GJTM_1102_MONOMER, Cp3995_1390, Cp3995_1393, MetaCyc_GJTM_1428_MONOMER, MetaCyc_GJTM_1431_MONOMER